One subsystem of AGORA 1.03 Butyricicoccus pullicaecorum 1.2, a genome-scale metabolic model of Butyricicoccus pullicaecorum 1.2: 3 reactions and 2 genes.

1. Dimethylallyltranstransferase, EC 2.5.1.1
   Dimethylallyl diphosphate + Isopentenyl diphosphate → Geranyl diphosphate + Diphosphate  (cytosol)
   Genes: unknown genes and g.31101.CDS.961

2. Geranyltranstransferase, EC 2.5.1.10
   Geranyl diphosphate + Isopentenyl diphosphate → Farnesyl diphosphate + Diphosphate  (cytosol)
   Genes: unknown genes and g.31101.CDS.961 and unknown gene

3. Farnesyltranstransferase, EC 2.5.1.29
   Farnesyl diphosphate + Isopentenyl diphosphate → 2-trans,6-trans,10-trans-geranylgeranyl diphosphate(3-) + Diphosphate  (cytosol)
   Genes: g.31101.CDS.1853

Genes: g.31101.CDS.961, g.31101.CDS.1853

Subsystem: Cholesterol metabolism